Lactobacillus paracasei strain L9D (Tjmoutinho/Lactobacillus): Vitamin B6 metabolism
Organism: Lacticaseibacillus paracasei
8 reactions and 5 genes.
The model file names no subsystems; reactions are grouped by the subsystem or pathway that their identifiers have in BiGG, VMH, KEGG or MetaCyc, so a group may be only a fragment of its pathway.

- H2O + NAD + D-Erythrose4-phosphate → NADH + 2 H+ + 4-Phosphoerythronate in the cytosol. D-erythrose 4-phosphate:NAD+ oxidoreductase (EC 1.2.1.72), encoded by 1597__SBML_DOT.SBML_DOT__peg_._1170.
- NAD + 4-(Phosphonooxy)-threonine ⇌ NADH + H+ + 2-Amino-3-oxo-4-phosphonooxybutyrate in the cytosol. NAD-dependent threonine 4-phosphate dehydrogenase (EC 1.1.1.262), encoded by 1597__SBML_DOT.SBML_DOT__peg_._1346 or 1597__SBML_DOT.SBML_DOT__peg_._1346.
- H+ + 2-Amino-3-oxo-4-phosphonooxybutyrate → CO2 + 3-Amino-2-oxopropyl phosphate in the cytosol. rxn05116, encoded by 1597__SBML_DOT.SBML_DOT__peg_._1346.
- ATP + Pyridoxal ⇌ ADP + Pyridoxal phosphate + H+ in the cytosol. ATP:pyridoxal 5'-phosphotransferase (EC 2.7.1.35), encoded by 1597__SBML_DOT.SBML_DOT__peg_._1861 or 1597__SBML_DOT.SBML_DOT__peg_._821.
- H2O + 4-(Phosphonooxy)-threonine → Phosphate + 4-Hydroxy-L-threonine in the cytosol. O-Phospho-4-hydroxy-L-threonine phospho-lyase (adding water) (EC 4.2.3.1), encoded by 1597__SBML_DOT.SBML_DOT__peg_._822.
- ATP + Pyridoxol ⇌ ADP + H+ + Pyridoxine phosphate in the cytosol. ATP:pyridoxine 5'-phosphotransferase (EC 2.7.1.-, 2.7.1.35), encoded by 1597__SBML_DOT.SBML_DOT__peg_._1861 or 1597__SBML_DOT.SBML_DOT__peg_._821.
- ATP + PM ⇌ ADP + H+ + Pyridoxamine phosphate in the cytosol. ATP:pyridoxal 5'-phosphotransferase (EC 2.7.1.35), encoded by 1597__SBML_DOT.SBML_DOT__peg_._1861 or 1597__SBML_DOT.SBML_DOT__peg_._821.
- L-Glutamine + Glyceraldehyde3-phosphate + D-Ribulose5-phosphate → 3 H2O + Phosphate + Pyridoxal phosphate + L-Glutamate + H+ in the cytosol. Pyridoxal 5-phosphate synthase, no gene assigned.

Genes: 1597__SBML_DOT.SBML_DOT__peg_._1170, 1597__SBML_DOT.SBML_DOT__peg_._1346, 1597__SBML_DOT.SBML_DOT__peg_._1861, 1597__SBML_DOT.SBML_DOT__peg_._821, 1597__SBML_DOT.SBML_DOT__peg_._822